Cell Envelope Biosynthesis in an organism or community that the file does not name
Subsystem of YT_bin_37_pep (JianfengLiu1/Biohydrogen_GEMs_iMeta), a genome-scale metabolic model of an organism or community that the file does not name. It holds 17 reactions and 11 genes.
The model file names no subsystems; reactions are grouped by the subsystem or pathway that their identifiers have in BiGG, VMH, KEGG or MetaCyc, so a group may be only a fragment of its pathway.

1. Acyl-[acyl-carrier-protein] synthetase  (n-C16:1) (AACPS4)
   Acyl carrier protein + ATP + Hexadecenoate (n-C16:1) => AMP + Cis-hexadec-9-enoyl-[acyl-carrier protein] (n-C16:1) + Diphosphate  (cytosol)

2. Ethanolamine ammonia-lyase (ETHAAL), EC 4.3.1.7
   Ethanolamine => Acetaldehyde + Ammonium  (cytosol)

3. Glucosamine-1-phosphate N-acetyltransferase (G1PACT), EC 2.3.1.157, 2.3.1.4
   Acetyl-CoA + D-Glucosamine 1-phosphate => N-Acetyl-D-glucosamine 1-phosphate + CoA + H+  (cytosol)

4. UDP-N-acetylglucosamine diphosphorylase (UAGDP), EC 2.7.7.23
   N-Acetyl-D-glucosamine 1-phosphate + H+ + UTP => Diphosphate + UDP-N-acetyl-D-glucosamine  (cytosol)

5. UDP-N-acetylglucosamine 1-carboxyvinyltransferase (UAGCVT), EC 2.5.1.7
   Phosphoenolpyruvate + UDP-N-acetyl-D-glucosamine => Phosphate + UDP-N-acetyl-3-O-(1-carboxyvinyl)-D-glucosamine  (cytosol)
   Genes: YT_bin_37_GM001548

6. UDP-N-acetylenolpyruvoylglucosamine reductase (UAPGR), EC 1.3.1.98
   H+ + NADPH + UDP-N-acetyl-3-O-(1-carboxyvinyl)-D-glucosamine => NADP+ + UDP-N-acetylmuramate  (cytosol)
   Genes: YT_bin_37_GM001207

7. UDP-N-acetylmuramoyl-L-alanine synthetase (UAMAS), EC 6.3.2.8
   L-Alanine + ATP + UDP-N-acetylmuramate => ADP + H+ + Phosphate + UDP-N-acetylmuramoyl-L-alanine  (cytosol)

8. UDP-N-acetylmuramoyl-L-alanyl-D-glutamate synthetase (UAMAGS), EC 6.3.2.9
   ATP + D-Glutamate + UDP-N-acetylmuramoyl-L-alanine => ADP + H+ + Phosphate + UDP-N-acetylmuramoyl-L-alanyl-D-glutamate  (cytosol)
   Genes: YT_bin_37_GM000720

9. UDP-N-acetylmuramoyl-L-alanyl-D-glutamyl-meso-2,6-diaminopimelate synthetase (UAAGDS), EC 6.3.2.13
   Meso-2,6-Diaminoheptanedioate + ATP + UDP-N-acetylmuramoyl-L-alanyl-D-glutamate => ADP + H+ + Phosphate + UDP-N-acetylmuramoyl-L-alanyl-D-gamma-glutamyl-meso-2,6-diaminopimelate  (cytosol)

10. UDP-N-acetylmuramoyl-L-alanyl-D-glutamyl-meso-2,6-diaminopimeloyl-D-alanyl-D-alanine synthetase (UGMDDS), EC 6.3.2.10
   D-Alanyl-D-alanine + ATP + UDP-N-acetylmuramoyl-L-alanyl-D-gamma-glutamyl-meso-2,6-diaminopimelate => ADP + H+ + Phosphate + UDP-N-acetylmuramoyl-L-alanyl-D-glutamyl-meso-2,6-diaminopimeloyl-D-alanyl-D-alanine  (cytosol)
   Genes: YT_bin_37_GM000291

11. Phospho-N-acetylmuramoyl-pentapeptide-transferase (meso-2,6-diaminopimelate) (PAPPT3), EC 2.7.8.13
   Undecaprenyl phosphate + UDP-N-acetylmuramoyl-L-alanyl-D-glutamyl-meso-2,6-diaminopimeloyl-D-alanyl-D-alanine => Undecaprenyl-diphospho-N-acetylmuramoyl-L-alanyl-D-glutamyl-meso-2,6-diaminopimeloyl-D-alanyl-D-alanine + UMP  (cytosol)
   Genes: YT_bin_37_GM000721

12. UDP-N-acetylglucosamine-N-acetylmuramyl-(pentapeptide)pyrophosphoryl-undecaprenol N-acetylglucosamine transferase (UAGPT3), EC 2.4.1.227
   UDP-N-acetyl-D-glucosamine + Undecaprenyl-diphospho-N-acetylmuramoyl-L-alanyl-D-glutamyl-meso-2,6-diaminopimeloyl-D-alanyl-D-alanine => H+ + Undecaprenyl-diphospho-N-acetylmuramoyl-(N-acetylglucosamine)-L-ala-D-glu-meso-2,6-diaminopimeloyl-D-ala-D-ala + UDP  (cytosol)
   Genes: YT_bin_37_GM000375

13. Glutamine-fructose-6-phosphate transaminase (GF6PTA), EC 2.6.1.16
   D-Fructose 6-phosphate + L-Glutamine => D-Glucosamine 6-phosphate + L-Glutamate  (cytosol)
   Genes: YT_bin_37_GM001169

14. Phosphoglucosamine mutase (PGAMT), EC 5.4.2.10
   D-Glucosamine 1-phosphate <=> D-Glucosamine 6-phosphate  (cytosol)
   Genes: YT_bin_37_GM000586

15. Glutamate racemase (GLUR), EC 5.1.1.3
   D-Glutamate <=> L-Glutamate  (cytosol)
   Genes: YT_bin_37_GM000363 or YT_bin_37_GM000455

16. Undecaprenyl-diphosphatase (UDCPDP)
   H2O + Undecaprenyl diphosphate => H+ + Phosphate + Undecaprenyl phosphate  (cytosol)
   Genes: YT_bin_37_GM000188

17. Undecaprenyl-diphosphatase (periplasm) (UDCPDPex)
   H2O + Undecaprenyl diphosphate => H+ + Phosphate + Undecaprenyl phosphate  (extracellular space)
   Genes: YT_bin_37_GM000188